1120926.3 (emmamglass/ProbioticsAndWomensHealth): Steroid hormone biosynthesis
Organism: Acinetobacter gerneri DSM 14967 = CIP 107464 = MTCC 9824
4 reactions and 2 genes.
The model file names no subsystems; reactions are grouped by the subsystem or pathway that their identifiers have in BiGG, VMH, KEGG or MetaCyc, so a group may be only a fragment of its pathway.
Identifiers like pmeg:FNZ07_03855 are KEGG genes, often of other species, which seem to stand in for this genome's matching genes.

reaction | equation | compartment | EC | gene rule | PMID
Cortol:NAD+ oxidoreductase | Cortol + NAD ⇌ Urocortisol + NADH + H+ | cytosol | 1.1.1.53 | pmeg:FNZ07_03855 or ocn:CUC15_19410 | -
Cortolone:NAD+ oxidoreductase | Cortolone + NAD ⇌ Urocortisone + NADH + H+ | cytosol | 1.1.1.53 | pmeg:FNZ07_03855 or ocn:CUC15_19410 | -
3Alpha,20Alpha,21-Trihydroxy-5Beta-Pregnane-11-One:Nad+ Oxidoreductase | 3alpha,20alpha,21-Trihydroxy-5beta-pregnane-11-one + NAD ⇌ 5beta-Pregnane-3alpha,21-diol-11,20-dione + NADH + H+ | cytosol | 1.1.1.53 | pmeg:FNZ07_03855 or ocn:CUC15_19410 | -
Pregnanediol:NAD+ oxidoreductase | Diol + NAD ⇌ 3alpha-Hydroxy-5beta-pregnane-20-one + NADH + H+ | cytosol | 1.1.1.53 | pmeg:FNZ07_03855 or ocn:CUC15_19410 | -